A KEGG organism pathway
Organism: Mycobacterium tuberculosis Beijing/NITR203 (Prokaryotes > Bacteria > Actinomycetota > Mycobacterium)
Genes are placed on KEGG's reference pathway by orthology. The organism may not use every step.

[Genes]
* secD (J112_13875): preprotein translocase subunit SecD [K03072]
* secF (J112_13870): preprotein translocase subunit SecF [K03074]
* secE (J112_03420): preprotein translocase subunit SecE [K03073]
* J112_07745: preprotein translocase subunit secG [K03075]
* secY (J112_03910): preprotein translocase subunit SecY [K03076]
* yajC (J112_13880): preprotein translocase subunit YajC [K03210]
* J112_09725: preprotein translocase subunit SecA [K03070; EC 7.4.2.8]
* J112_17410: preprotein translocase subunit SecA [K03070; EC 7.4.2.8]
* J112_15635: signal recognition particle-docking protein FtsY [K03110]
* J112_15610: signal recognition particle protein [K03106; EC 3.6.5.4]
* tatA (J112_11215): twin arginine translocase protein A [K03116]
* J112_06595: sec-independent translocase [K03117]
* J112_11210: Sec-independent protein translocasetransmembrane protein [K03118]

Name of this pathway: Bacterial secretion system - Mycobacterium tuberculosis Beijing/NITR203
KEGG pathway mtj03070
Class: Environmental Information Processing > Membrane transport
